One subsystem of AGORA2 Helicobacter pylori Hp H 4, a genome-scale metabolic model of Helicobacter pylori Hp H 4, version 2.01: 8 reactions and 8 genes.
Reactions are grouped by the subsystem they have in other AGORA2 strains.

- Fe2+ + Protoporphyrin → 2 H+ + Protoheme in the cytoplasm. Ferrochelatase, Cytosol, encoded by DV46_RS05225.
- L-Glutamate 1-semialdehyde ⇌ 5-Amino-4-oxopentanoate in the cytoplasm. glutamate-1-semialdehyde aminotransferase (EC 5.4.3.8), encoded by DV46_RS04270.
- 2 5-Amino-4-oxopentanoate → 2 H2O + H+ + Porphobilinogen in the cytoplasm. Porphobilinogen Synthase (EC 4.2.1.24), encoded by DV46_RS03565.
- H2O + 4 Porphobilinogen → Hydroxymethylbilane + 4 Ammonium in the cytoplasm. Hydroxymethylbilane Synthase (EC 2.5.1.61, 4.3.1.8), encoded by DV46_RS03925.
- Hydroxymethylbilane → H2O + Uroporphyrinogen III in the cytoplasm. Uroporphyrinogen-Iii Synthase (EC 4.2.1.75), encoded by DV46_RS08680 or WP_001207031.1.
- 4 H+ + Uroporphyrinogen III → 4 CO2 + Coproporphyrinogen III in the cytoplasm. Uroporphyrinogen Decarboxylase (Uroporphyrinogen Iii) (EC 4.1.1.37), encoded by DV46_RS06780.
- Coproporphyrinogen III + 2 H+ + O2 → 2 CO2 + 2 H2O + Protoporphyrinogen IX in the cytoplasm. Coproporphyrinogen Oxidase (O2 Required) (EC 1.3.3.3), encoded by DV46_RS08690.
- UroporphyrinogenI + 4 H+ → 4 CO2 + Coproporphyrinogen I in the cytoplasm. uroporphyrinogen decarboxylase (uroporphyrinogen I) (EC 4.1.1.37), encoded by DV46_RS06780.

Subsystem: Heme synthesis